Pathway: Galactose metabolism - Anaeromyxobacter dehalogenans 2CP-C
KEGG pathway ade00052
Organism: Anaeromyxobacter dehalogenans 2CP-C (Prokaryotes > Bacteria > Myxococcota > Anaeromyxobacter)
Genes are placed on KEGG's reference pathway by orthology. The organism may not use every step.
Class: Metabolism > Carbohydrate metabolism

## Galactose degradation, Leloir pathway, galactose => alpha-D-glucose-1P (module M00632, partly present)
1. D-Galactose => alpha-D-Galactose. Reaction R10619. No gene is listed for this step.
2. alpha-D-Galactose => alpha-D-Galactose 1-phosphate. Reaction R01092. No gene is listed for this step.
3. alpha-D-Galactose 1-phosphate + UDP-glucose <=> UDP-alpha-D-galactose + D-Glucose 1-phosphate. UDP-glucose + alpha-D-Galactose 1-phosphate <=> D-Glucose 1-phosphate + UDP-alpha-D-galactose (R00955, EC 2.7.7.12). Catalysed by UDPglucose--hexose-1-phosphate uridylyltransferase: Adeh_0134.
4. UDP-alpha-D-galactose <=> UDP-glucose. UDP-glucose <=> UDP-alpha-D-galactose (R00291, EC 5.1.3.2). Catalysed by UDP-glucose 4-epimerase: Adeh_0423, Adeh_1954.

## Further reactions
D-Tagatose 6-phosphate <=> D-Tagatose 1,6-bisphosphate. D-Tagatose 6-phosphate + ATP <=> D-Tagatose 1,6-bisphosphate + ADP (R03236, EC 2.7.1.11). Catalysed by ATP-dependent phosphofructokinase / diphosphate-dependent phosphofructokinase: Adeh_2085.
alpha-D-Glucose <=> alpha-D-Glucose 6-phosphate. ATP + alpha-D-Glucose <=> ADP + alpha-D-Glucose 6-phosphate (R01786, EC 2.7.1.2). Catalysed by glucokinase: Adeh_0161.
D-Glucose 1-phosphate <=> UDP-glucose. UTP + D-Glucose 1-phosphate <=> Diphosphate + UDP-glucose (R00289, EC 2.7.7.9). Catalysed by UTP--glucose-1-phosphate uridylyltransferase: Adeh_3469.
D-Glucose 1-phosphate <=> alpha-D-Glucose 6-phosphate (R00959, EC 5.4.2.2). Catalysed by phosphoglucomutase: Adeh_2029; phosphomannomutase / phosphoglucomutase: Adeh_0160.
